One subsystem of Lactobacillus salivarius strain NCIMB8817 (Tjmoutinho/Lactobacillus), a genome-scale metabolic model of Ligilactobacillus salivarius: 7 reactions and 9 genes.
The model file names no subsystems; reactions are grouped by the subsystem or pathway that their identifiers have in BiGG, VMH, KEGG or MetaCyc, so a group may be only a fragment of its pathway.

reaction | equation | compartment | EC | gene rule | PMID
dTTP:alpha-D-glucose-1-phosphate thymidylyltransferase | Glucose-1-phosphate + TTP ⇌ PPi + dTDPglucose | cytosol | 2.7.7.24 | 1624__SBML_DOTISBML_DOT__peg_._325 | -
dTDPglucose 4,6-hydro-lyase | dTDPglucose → H2O + dTDP-4-oxo-6-deoxy-D-glucose | cytosol | 4.2.1.46 | 1624__SBML_DOTISBML_DOT__peg_._323 | -
dTDP-4-dehydro-6-deoxy-D-glucose 3,5-epimerase | dTDP-4-oxo-6-deoxy-D-glucose ⇌ dTDP-4-oxo-L-rhamnose | cytosol | 5.1.3.13 | 1624__SBML_DOTISBML_DOT__peg_._324 | -
dTDP-6-deoxy-L-mannose:NADP+ 4-oxidoreductase | NADP + dTDP-rhamnose ⇌ NADPH + H+ + dTDP-4-oxo-L-rhamnose | cytosol | 1.1.1.133 | (1624__SBML_DOTISBML_DOT__peg_._319 or 1624__SBML_DOTISBML_DOT__peg_._322) or (1624__SBML_DOTISBML_DOT__peg_._319 or 1624__SBML_DOTISBML_DOT__peg_._322) | -
1D-myo-Inositol 3-phosphate phosphohydrolase | H2O + Inositol 3-phosphate → Phosphate + L-Inositol | cytosol | 3.1.3.25 | 1624__SBML_DOTISBML_DOT__peg_._1232 | -
ATP:streptomycin 6-phosphotransferase | ATP + Streptomycin ⇌ ADP + Streptomycin 6-phosphate | cytosol | 2.7.1.72 | 1624__SBML_DOTISBML_DOT__peg_._1098 or 1624__SBML_DOTISBML_DOT__peg_._397 | -
ATP:D-glucose 6-phosphotransferase | ATP + D-Glucose ⇌ ADP + H+ + D-glucose-6-phosphate | cytosol | 2.7.1.1, 2.7.1.2 | 1624__SBML_DOTISBML_DOT__peg_._1132 | -

Subsystem: Streptomycin biosynthesis